A KEGG organism pathway
Organism: Rhodococcus sp. PD04 (Prokaryotes > Bacteria > Actinomycetota > Rhodococcus)
Genes are placed on KEGG's reference pathway by orthology. The organism may not use every step.
Only part of this genome's gene assignments is listed here.

Genes:
U9J23_11910: NADP-dependent isocitrate dehydrogenase [K00031; EC 1.1.1.42]
U9J23_16775: NADP-dependent isocitrate dehydrogenase [K00031; EC 1.1.1.42]
U9J23_18005: acyl-CoA dehydrogenase [K00232; EC 1.3.3.6]
U9J23_07020: hydroxymethylglutaryl-CoA lyase [K01640; EC 4.1.3.4]
U9J23_19040: CaiB/BaiF CoA-transferase family protein [K01796; EC 5.1.99.4]
U9J23_24635: CaiB/BaiF CoA-transferase family protein [K01796; EC 5.1.99.4]
U9J23_25620: CaiB/BaiF CoA-transferase family protein [K01796; EC 5.1.99.4]
U9J23_00460: long-chain fatty acid--CoA ligase [K01897; EC 6.2.1.3]
U9J23_06920: long-chain fatty acid--CoA ligase [K01897; EC 6.2.1.3]
U9J23_08095: long-chain fatty acid--CoA ligase [K01897; EC 6.2.1.3]
U9J23_12570: long-chain fatty acid--CoA ligase [K01897; EC 6.2.1.3]
U9J23_15835: AMP-binding protein [K01897; EC 6.2.1.3]
U9J23_15895: long-chain fatty acid--CoA ligase [K01897; EC 6.2.1.3]
U9J23_21455: AMP-binding protein [K01897; EC 6.2.1.3]
U9J23_23575: AMP-binding protein [K01897; EC 6.2.1.3]
nudC (U9J23_16070): (GenBank) NAD(+) diphosphatase [K03426; EC 3.6.1.22]
nudC (U9J23_25925): (GenBank) NAD(+) diphosphatase [K03426; EC 3.6.1.22]
U9J23_00265: catalase [K03781; EC 1.11.1.6]
U9J23_00320: catalase [K03781; EC 1.11.1.6]
U9J23_01995: catalase [K03781; EC 1.11.1.6]
U9J23_00655: superoxide dismutase [K04564; EC 1.15.1.1]
U9J23_00310: superoxide dismutase family protein [K04565; EC 1.15.1.1]
U9J23_18760: superoxide dismutase family protein [K04565; EC 1.15.1.1]

This pathway is Peroxisome - Rhodococcus sp. PD04.
KEGG pathway rhpd04146
Class: Cellular Processes > Transport and catabolism

Peroxisomes are essential organelles that play a key role in redox signalling and lipid homeostasis. They contribute to many crucial metabolic processes such as fatty acid oxidation, biosynthesis of ether lipids and free radical detoxification. The biogenesis of peroxisomes starts with the early peroxins PEX3, PEX16 and PEX19 and proceeds via several steps. The import of membrane proteins into peroxisomes needs PEX19 for recognition, targeting and insertion via docking at PEX3. Matrix proteins in the cytosol are recognized by peroxisomal targeting signals (PTS) and transported to the docking complex at the peroxisomal membrane. Peroxisomes' deficiencies lead to severe and often fatal inherited peroxisomal disorders (PD). PDs are usually classified in two groups. The first group is disorders of peroxisome biogenesis which include Zellweger syndrome, and the second group is single peroxisomal enzyme deficiencies.
